Pathway: Fatty acid metabolism - Campylobacter helveticus
KEGG pathway chv01212
Organism: Campylobacter helveticus (Prokaryotes > Bacteria > Campylobacterota > Campylobacter)
Derived from the reference map by orthology, which does not show that the pathway is active here.
Class: Pathway map

## Fatty acid biosynthesis, elongation (module M00083, complete in this genome)
1. Acetyl-[acyl-carrier protein] + Malonyl-[acyl-carrier protein] => Acetoacetyl-[acp]. Acetyl-[acyl-carrier protein] + Malonyl-[acyl-carrier protein] <=> Acetoacetyl-[acp] + CO2 + Acyl-carrier protein (R04355, EC 2.3.1.179). Catalysed by 3-oxoacyl-[acyl-carrier-protein] synthase II: fabF (CHELV3228_1133).
2. Acetoacetyl-[acp] => (3R)-3-Hydroxybutanoyl-[acyl-carrier protein]. (3R)-3-Hydroxybutanoyl-[acyl-carrier protein] + NADP+ <=> Acetoacetyl-[acp] + NADPH + H+ (R04533, EC 1.1.1.100). Catalysed by 3-oxoacyl-[acyl-carrier protein] reductase: CHELV3228_0847, fabG (CHELV3228_1238).
3. (3R)-3-Hydroxybutanoyl-[acyl-carrier protein] => But-2-enoyl-[acyl-carrier protein]. (3R)-3-Hydroxybutanoyl-[acyl-carrier protein] <=> But-2-enoyl-[acyl-carrier protein] + H2O (R04428, EC 4.2.1.59). Catalysed by 3-hydroxyacyl-[acyl-carrier-protein] dehydratase: fabZ (CHELV3228_1624).
4. But-2-enoyl-[acyl-carrier protein] => Butyryl-[acp]. Butyryl-[acp] + NAD+ <=> But-2-enoyl-[acyl-carrier protein] + NADH + H+ (R04429, EC 1.3.1.9). Catalysed by enoyl-[acyl-carrier protein] reductase I: fabI (CHELV3228_0164). Alternatively: Butyryl-[acp] + NADP+ <=> But-2-enoyl-[acyl-carrier protein] + NADPH + H+ (R04430, EC 1.3.1.10). Catalysed by enoyl-[acyl-carrier protein] reductase I: fabI.
5. Butyryl-[acp] + Malonyl-[acyl-carrier protein] => 3-Oxohexanoyl-[acp]. Butyryl-[acp] + Malonyl-[acyl-carrier protein] <=> 3-Oxohexanoyl-[acp] + CO2 + Acyl-carrier protein (R04952, EC 2.3.1.179). Catalysed by 3-oxoacyl-[acyl-carrier-protein] synthase II: fabF.
6. 3-Oxohexanoyl-[acp] => (3R)-3-Hydroxyhexanoyl-[acyl-carrier protein]. (3R)-3-Hydroxyhexanoyl-[acyl-carrier protein] + NADP+ <=> 3-Oxohexanoyl-[acp] + NADPH + H+ (R04953, EC 1.1.1.100). Catalysed by 3-oxoacyl-[acyl-carrier protein] reductase: CHELV3228_0847, fabG.
7. (3R)-3-Hydroxyhexanoyl-[acyl-carrier protein] => trans-Hex-2-enoyl-[acp]. (3R)-3-Hydroxyhexanoyl-[acyl-carrier protein] <=> trans-Hex-2-enoyl-[acp] + H2O (R04954, EC 4.2.1.59). Catalysed by 3-hydroxyacyl-[acyl-carrier-protein] dehydratase: fabZ.
8. trans-Hex-2-enoyl-[acp] => Hexanoyl-[acp]. Hexanoyl-[acp] + NAD+ <=> trans-Hex-2-enoyl-[acp] + NADH + H+ (R04955, EC 1.3.1.9). Catalysed by enoyl-[acyl-carrier protein] reductase I: fabI. Alternatively: Hexanoyl-[acp] + NADP+ <=> trans-Hex-2-enoyl-[acp] + NADPH + H+ (R04956, EC 1.3.1.10). Catalysed by enoyl-[acyl-carrier protein] reductase I: fabI.
9. Hexanoyl-[acp] + Malonyl-[acyl-carrier protein] => 3-Oxooctanoyl-[acp]. Hexanoyl-[acp] + Malonyl-[acyl-carrier protein] <=> 3-Oxooctanoyl-[acp] + CO2 + Acyl-carrier protein (R04957, EC 2.3.1.179). Catalysed by 3-oxoacyl-[acyl-carrier-protein] synthase II: fabF.
10. 3-Oxooctanoyl-[acp] => (3R)-3-Hydroxyoctanoyl-[acyl-carrier protein]. (3R)-3-Hydroxyoctanoyl-[acyl-carrier protein] + NADP+ <=> 3-Oxooctanoyl-[acp] + NADPH + H+ (R04536, EC 1.1.1.100). Catalysed by 3-oxoacyl-[acyl-carrier protein] reductase: CHELV3228_0847, fabG.
11. (3R)-3-Hydroxyoctanoyl-[acyl-carrier protein] => trans-Oct-2-enoyl-[acp]. (3R)-3-Hydroxyoctanoyl-[acyl-carrier protein] <=> trans-Oct-2-enoyl-[acp] + H2O (R04537, EC 4.2.1.59). Catalysed by 3-hydroxyacyl-[acyl-carrier-protein] dehydratase: fabZ.
12. trans-Oct-2-enoyl-[acp] => Octanoyl-[acp]. Octanoyl-[acp] + NAD+ <=> trans-Oct-2-enoyl-[acp] + NADH + H+ (R04958, EC 1.3.1.9). Catalysed by enoyl-[acyl-carrier protein] reductase I: fabI. Alternatively: Octanoyl-[acp] + NADP+ <=> trans-Oct-2-enoyl-[acp] + NADPH + H+ (R04959, EC 1.3.1.10). Catalysed by enoyl-[acyl-carrier protein] reductase I: fabI.
13. Octanoyl-[acp] + Malonyl-[acyl-carrier protein] => 3-Oxodecanoyl-[acp]. Octanoyl-[acp] + Malonyl-[acyl-carrier protein] <=> 3-Oxodecanoyl-[acp] + CO2 + Acyl-carrier protein (R04960, EC 2.3.1.179). Catalysed by 3-oxoacyl-[acyl-carrier-protein] synthase II: fabF.
14. 3-Oxodecanoyl-[acp] => (3R)-3-Hydroxydecanoyl-[acyl-carrier protein]. (3R)-3-Hydroxydecanoyl-[acyl-carrier protein] + NADP+ <=> 3-Oxodecanoyl-[acp] + NADPH (R04534, EC 1.1.1.100). Catalysed by 3-oxoacyl-[acyl-carrier protein] reductase: CHELV3228_0847, fabG.
15. (3R)-3-Hydroxydecanoyl-[acyl-carrier protein] => trans-Dec-2-enoyl-[acp]. (3R)-3-Hydroxydecanoyl-[acyl-carrier protein] <=> trans-Dec-2-enoyl-[acp] + H2O (R04535, EC 4.2.1.59). Catalysed by 3-hydroxyacyl-[acyl-carrier-protein] dehydratase: fabZ.
16. trans-Dec-2-enoyl-[acp] => Decanoyl-[acp]. Decanoyl-[acp] + NAD+ <=> trans-Dec-2-enoyl-[acp] + NADH + H+ (R04961, EC 1.3.1.9). Catalysed by enoyl-[acyl-carrier protein] reductase I: fabI. Alternatively: Decanoyl-[acp] + NADP+ <=> trans-Dec-2-enoyl-[acp] + NADPH + H+ (R04962, EC 1.3.1.10). Catalysed by enoyl-[acyl-carrier protein] reductase I: fabI.
17. Decanoyl-[acp] + Malonyl-[acyl-carrier protein] => 3-Oxododecanoyl-[acp]. Decanoyl-[acp] + Malonyl-[acyl-carrier protein] <=> 3-Oxododecanoyl-[acp] + CO2 + Acyl-carrier protein (R04963, EC 2.3.1.179). Catalysed by 3-oxoacyl-[acyl-carrier-protein] synthase II: fabF.
18. 3-Oxododecanoyl-[acp] => (3R)-3-Hydroxydodecanoyl-[acyl-carrier protein]. (3R)-3-Hydroxydodecanoyl-[acyl-carrier protein] + NADP+ <=> 3-Oxododecanoyl-[acp] + NADPH + H+ (R04964, EC 1.1.1.100). Catalysed by 3-oxoacyl-[acyl-carrier protein] reductase: CHELV3228_0847, fabG.
19. (3R)-3-Hydroxydodecanoyl-[acyl-carrier protein] => trans-Dodec-2-enoyl-[acp]. (3R)-3-Hydroxydodecanoyl-[acyl-carrier protein] <=> trans-Dodec-2-enoyl-[acp] + H2O (R04965, EC 4.2.1.59). Catalysed by 3-hydroxyacyl-[acyl-carrier-protein] dehydratase: fabZ.
20. trans-Dodec-2-enoyl-[acp] => Dodecanoyl-[acyl-carrier protein]. Dodecanoyl-[acyl-carrier protein] + NAD+ <=> trans-Dodec-2-enoyl-[acp] + NADH + H+ (R04724, EC 1.3.1.9). Catalysed by enoyl-[acyl-carrier protein] reductase I: fabI. Alternatively: Dodecanoyl-[acyl-carrier protein] + NADP+ <=> trans-Dodec-2-enoyl-[acp] + NADPH + H+ (R04725, EC 1.3.1.10). Catalysed by enoyl-[acyl-carrier protein] reductase I: fabI.
21. Dodecanoyl-[acyl-carrier protein] + Malonyl-[acyl-carrier protein] => 3-Oxotetradecanoyl-[acp]. Dodecanoyl-[acyl-carrier protein] + Malonyl-[acyl-carrier protein] <=> 3-Oxotetradecanoyl-[acp] + CO2 + Acyl-carrier protein (R04726, EC 2.3.1.179). Catalysed by 3-oxoacyl-[acyl-carrier-protein] synthase II: fabF.
22. 3-Oxotetradecanoyl-[acp] => (3R)-3-Hydroxytetradecanoyl-[acyl-carrier protein]. (3R)-3-Hydroxytetradecanoyl-[acyl-carrier protein] + NADP+ <=> 3-Oxotetradecanoyl-[acp] + NADPH + H+ (R04566, EC 1.1.1.100). Catalysed by 3-oxoacyl-[acyl-carrier protein] reductase: CHELV3228_0847, fabG.
23. (3R)-3-Hydroxytetradecanoyl-[acyl-carrier protein] => trans-Tetradec-2-enoyl-[acp]. (3R)-3-Hydroxytetradecanoyl-[acyl-carrier protein] <=> trans-Tetradec-2-enoyl-[acp] + H2O (R04568, EC 4.2.1.59). Catalysed by 3-hydroxyacyl-[acyl-carrier-protein] dehydratase: fabZ.
24. trans-Tetradec-2-enoyl-[acp] => Tetradecanoyl-[acp]. Tetradecanoyl-[acp] + NAD+ <=> trans-Tetradec-2-enoyl-[acp] + NADH + H+ (R04966, EC 1.3.1.9). Catalysed by enoyl-[acyl-carrier protein] reductase I: fabI. Alternatively: Tetradecanoyl-[acp] + NADP+ <=> trans-Tetradec-2-enoyl-[acp] + NADPH + H+ (R04967, EC 1.3.1.10). Catalysed by enoyl-[acyl-carrier protein] reductase I: fabI.
25. Tetradecanoyl-[acp] + Malonyl-[acyl-carrier protein] => 3-Oxohexadecanoyl-[acp]. Tetradecanoyl-[acp] + Malonyl-[acyl-carrier protein] <=> 3-Oxohexadecanoyl-[acp] + CO2 + Acyl-carrier protein (R04968, EC 2.3.1.179). Catalysed by 3-oxoacyl-[acyl-carrier-protein] synthase II: fabF.
26. 3-Oxohexadecanoyl-[acp] => (3R)-3-Hydroxypalmitoyl-[acyl-carrier protein]. (3R)-3-Hydroxypalmitoyl-[acyl-carrier protein] + NADP+ <=> 3-Oxohexadecanoyl-[acp] + NADPH + H+ (R04543, EC 1.1.1.100). Catalysed by 3-oxoacyl-[acyl-carrier protein] reductase: CHELV3228_0847, fabG.
27. (3R)-3-Hydroxypalmitoyl-[acyl-carrier protein] => trans-Hexadec-2-enoyl-[acp]. (3R)-3-Hydroxypalmitoyl-[acyl-carrier protein] <=> trans-Hexadec-2-enoyl-[acp] + H2O (R04544, EC 4.2.1.59). Catalysed by 3-hydroxyacyl-[acyl-carrier-protein] dehydratase: fabZ.
28. trans-Hexadec-2-enoyl-[acp] => Hexadecanoyl-[acp]. Hexadecanoyl-[acp] + NAD+ <=> trans-Hexadec-2-enoyl-[acp] + NADH + H+ (R04969, EC 1.3.1.9). Catalysed by enoyl-[acyl-carrier protein] reductase I: fabI. Alternatively: Hexadecanoyl-[acp] + NADP+ <=> trans-Hexadec-2-enoyl-[acp] + NADPH + H+ (R04970, EC 1.3.1.10). Catalysed by enoyl-[acyl-carrier protein] reductase I: fabI.

## Fatty acid biosynthesis, initiation (module M00082, complete in this genome)
1. Acetyl-CoA => Malonyl-CoA. ATP + Acetyl-CoA + HCO3- <=> ADP + Orthophosphate + Malonyl-CoA (R00742, EC 6.4.1.2). Catalysed by acetyl-CoA carboxylase, biotin carboxylase subunit: accC (CHELV3228_1556); acetyl-CoA carboxylase carboxyl transferase subunit alpha: accA (CHELV3228_1132); acetyl-CoA carboxylase carboxyl transferase subunit beta: accD (CHELV3228_0267); acetyl-CoA carboxylase biotin carboxyl carrier protein: accB (CHELV3228_1557).
2. Malonyl-CoA => Malonyl-[acyl-carrier protein]. Malonyl-CoA + Acyl-carrier protein <=> CoA + Malonyl-[acyl-carrier protein] (R01626, EC 2.3.1.39). Catalysed by [acyl-carrier-protein] S-malonyltransferase: fabD (CHELV3228_0079).
3. From the substrate of step 1: Acetyl-CoA => Acetyl-[acyl-carrier protein]. Reaction R01624. No gene is listed for this step.
4. Acetyl-[acyl-carrier protein] + Malonyl-[acyl-carrier protein] => Acetoacetyl-[acp]. Reaction R04355 (fabF), as in step 1 of module M00083.
  Alternative to steps 3-4: Acetyl-CoA + Malonyl-[acyl-carrier protein] => Acetoacetyl-[acp]. Acetyl-CoA + Malonyl-[acyl-carrier protein] <=> Acetoacetyl-[acp] + CoA + CO2 (R10707, EC 2.3.1.180). Catalysed by 3-oxoacyl-[acyl-carrier-protein] synthase III: fabH (CHELV3228_0600).

## Further reactions
  3-Oxohexanoyl-CoA <=> Butanoyl-CoA + Acetyl-CoA. Acetyl-CoA + Butanoyl-CoA <=> CoA + 3-Oxohexanoyl-CoA (R01177, EC 2.3.1.9). Catalysed by acetyl-CoA C-acetyltransferase: CHELV3228_0233.
  Acetoacetyl-CoA <=> Acetyl-CoA. 2 Acetyl-CoA <=> CoA + Acetoacetyl-CoA (R00238, EC 2.3.1.9). Catalysed by acetyl-CoA C-acetyltransferase: CHELV3228_0233.
  Hexadecanoyl-[acp] => 3-Oxostearoyl-[acp]. Hexadecanoyl-[acp] + Malonyl-[acyl-carrier protein] <=> 3-Oxostearoyl-[acp] + Acyl-carrier protein + CO2 (R07762, EC 2.3.1.179). Catalysed by 3-oxoacyl-[acyl-carrier-protein] synthase II: fabF.
  3-Oxostearoyl-[acp] => (3R)-3-Hydroxyoctadecanoyl-[acyl-carrier protein]. 3-Oxostearoyl-[acp] + NADPH + H+ <=> (3R)-3-Hydroxyoctadecanoyl-[acyl-carrier protein] + NADP+ (R07763, EC 1.1.1.100). Catalysed by 3-oxoacyl-[acyl-carrier protein] reductase: CHELV3228_0847, fabG.
  (3R)-3-Hydroxyoctadecanoyl-[acyl-carrier protein] => (2E)-Octadecenoyl-[acp]. (3R)-3-Hydroxyoctadecanoyl-[acyl-carrier protein] <=> (2E)-Octadecenoyl-[acp] + H2O (R07764, EC 2.3.1.-, 4.2.1.-). Catalysed by 3-hydroxyacyl-[acyl-carrier-protein] dehydratase: fabZ.
  (2E)-Octadecenoyl-[acp] => Octadecanoyl-[acyl-carrier protein]. (2E)-Octadecenoyl-[acp] + NADH + H+ <=> Octadecanoyl-[acyl-carrier protein] + NAD+ (R07765, EC 1.3.1.9). Catalysed by enoyl-[acyl-carrier protein] reductase I: fabI.

## Modules complete in this genome
  Fatty acid biosynthesis, initiation (M00082)
  Fatty acid biosynthesis, elongation (M00083)
